Cardiolipin Biosynthesis CL(20:2(11Z,14Z)/16:0/20:5(5Z,8Z,11Z,14Z,17Z)/22:5(7Z,10Z,13Z,16Z,19Z)) (SMP0661295)

Organism: Rattus norvegicus
Category: Metabolite Pathway / Metabolic

Description
Cardiolipin (CL) is an important component of the inner mitochondrial membrane where it constitutes about 20% of the total lipid composition. It is essential for the optimal function of numerous enzymes that are involved in mitochondrial energy metabolism (Wikipedia). Cardiolipin biosynthesis occurs mainly in the mitochondria, but there also exists an alternative synthesis route for CDP-diacylglycerol that takes place in the endoplasmic reticulum. This second route may supplement this pathway. All membrane-localized enzymes are coloured dark green in the image. First, dihydroxyacetone phosphate (or glycerone phosphate) from glycolysis is used by the cytosolic enzyme glycerol-3-phosphate dehydrogenase [NAD(+)] to synthesize sn-glycerol 3-phosphate. Second, the mitochondrial outer membrane enzyme glycerol-3-phosphate acyltransferase esterifies an acyl-group to the sn-1 position of sn-glycerol 3-phosphate to form 1-acyl-sn-glycerol 3-phosphate (lysophosphatidic acid or LPA). Third, the enzyme 1-acyl-sn-glycerol-3-phosphate acyltransferase converts LPA into phosphatidic acid (PA or 1,2-diacyl-sn-glycerol 3-phosphate) by esterifying an acyl-group to the sn-2 position of the glycerol backbone. PA is then transferred to the inner mitochondrial membrane to continue cardiolipin synthesis. Fourth, magnesium-dependent phosphatidate cytidylyltransferase catalyzes the conversion of PA into CDP-diacylglycerol. Fifth, CDP-diacylglycerol--glycerol-3-phosphate 3-phosphatidyltransferase synthesizes phosphatidylglycerophosphate (PGP). Sixth, phosphatidylglycerophosphatase and protein-tyrosine phosphatase dephosphorylates PGP to form phosphatidylglycerol (PG). Last, cardiolipin synthase catalyzes the synthesis of cardiolipin by transferring a phosphatidyl group from a second CDP-diacylglycerol to PG. It requires a divalent metal cation cofactor.

References
PMID 15057822, PMID 22673903, PMID 15489334, PMID 15632090